bsubtilis (hollowjellyfish0405/GEM-Analysis-gapseq-AlphaGEM-Zebrafish): NAD(P)/NADPH interconversion
Organism: an organism or community that the file does not name
20 reactions and 10 genes.

reaction | equation | compartment | EC | gene rule | PMID
rxn00077_c0: ATP:NAD+ 2'-phosphotransferase | ATP + NAD → H+ + ADP + NADP | cytosol | 2.7.1.23 | sp_O31612_O31612 or sp_O34934_O34934 | -
rxn00078_c0: ATP:NADH 2'-phosphotransferase | ATP + NADH → H+ + ADP + NADPH | cytosol | 2.7.1.86, 2.7.1.96 | sp_O31502_O31502 | -
rxn05747_c0: quinone reductase | H+ + NADH + Menaquinone 7 → NAD + mql7 | cytosol | 7.1.1.2, 1.6.5.3 | (sp_O05229_O05229 or sp_Q9K2S2_Q9K2S2) and sp_O05260_O05260 and sp_P46344_P46344 and sp_Q795Y4_Q795Y4 | -
rxn06108_c0: NADH:ubiquinone oxidoreductase | H+ + NADH + Q → NAD + QH2 | cytosol | 7.1.1.2, 1.6.5.3 | (sp_O05229_O05229 or sp_Q9K2S2_Q9K2S2) and sp_O05260_O05260 and (sp_O05267_O05267 or sp_P46344_P46344 or sp_P80861_P80861) and sp_Q795Y4_Q795Y4 | -
rxn08972_c0: NADH dehydrogenase (ubiquinone-8 & 3 protons) (periplasm) | 5 H+ [cytosol] + NADH [cytosol] + Ubiquinone-8 [cytosol] ⇌ NAD [cytosol] + 4 H+ [extracellular space] + Ubiquinol-8 [cytosol] | several | 7.1.1.2, 1.6.5.3 | (sp_O05229_O05229 or sp_Q9K2S2_Q9K2S2) and sp_O05260_O05260 and sp_P46344_P46344 and sp_Q795Y4_Q795Y4 | -
rxn08975_c0: dihydronicotinamide adenine dinucleotide-coenzyme Q reductase | H+ + NADH + Ubiquinone-8 → NAD + Ubiquinol-8 | cytosol | 7.1.1.2, 1.6.5.3 | (sp_O05229_O05229 or sp_Q9K2S2_Q9K2S2) and sp_O05260_O05260 and sp_P46344_P46344 and sp_Q795Y4_Q795Y4 | -
rxn09523_c0: Complex I dehydrogenase | H+ + NADH + Ubiquinone-6 → NAD + Ubiquinol-6 | cytosol | 7.1.1.2, 1.6.5.3 | (sp_O05229_O05229 or sp_Q9K2S2_Q9K2S2) and sp_O05260_O05260 and sp_P46344_P46344 and sp_Q795Y4_Q795Y4 | -
rxn10056_c0: NAD kinase (GTP) | NAD + GTP → H+ + NADP + GDP | cytosol | 2.7.1.23 | sp_O31612_O31612 or sp_O34934_O34934 | -
rxn10057_c0: NAD kinase (dATP) | NAD + dATP → H+ + NADP + dADP | cytosol | 2.7.1.23 | sp_O31612_O31612 or sp_O34934_O34934 | -
rxn10058_c0: NAD kinase (dGTP) | NAD + dGTP → H+ + NADP + dGDP | cytosol | 2.7.1.23 | sp_O31612_O31612 or sp_O34934_O34934 | -
rxn10059_c0: NAD kinase (dCTP) | NAD + dCTP → H+ + NADP + dCDP | cytosol | 2.7.1.23 | sp_O31612_O31612 or sp_O34934_O34934 | -
rxn10060_c0: NAD kinase (dTTP) | NAD + TTP → H+ + NADP + dTDP | cytosol | 2.7.1.23 | sp_O31612_O31612 or sp_O34934_O34934 | -
rxn13727_c0: NADH dehydrogenase (menaquinone-7 & 4 protons) | 5 H+ [cytosol] + NADH [cytosol] + Menaquinone 7 [cytosol] → NAD [cytosol] + 4 H+ [extracellular space] + mql7 [cytosol] | several | 7.1.1.2, 1.6.5.3 | (sp_O05229_O05229 or sp_Q9K2S2_Q9K2S2) and sp_O05260_O05260 and sp_P46344_P46344 and sp_Q795Y4_Q795Y4 | -
rxn13729_c0: NADH dehydrogenase (methylmenaquinone-7 & 4 protons) | 5 H+ [cytosol] + NADH [cytosol] + methylmenaquinone 7 [cytosol] ⇌ NAD [cytosol] + 4 H+ [extracellular space] + methymenaquinol 7 [cytosol] | several | 7.1.1.2, 1.6.5.3 | (sp_O05229_O05229 or sp_Q9K2S2_Q9K2S2) and sp_O05260_O05260 and sp_P46344_P46344 and sp_Q795Y4_Q795Y4 | -
rxn08971_c0: NADH dehydrogenase (menaquinone-8 & 0 protons) | H+ + NADH + Menaquinone 8 → NAD + Menaquinol 8 | cytosol | 7.1.1.2, 1.6.5.3 | (sp_O05229_O05229 or sp_Q9K2S2_Q9K2S2) and sp_O05260_O05260 and sp_P46344_P46344 and sp_Q795Y4_Q795Y4 | -
rxn08973_c0: NADH dehydrogenase (menaquinone-8 & 3 protons) (periplasm) | NAD [cytosol] + 3 H+ [extracellular space] + Menaquinol 8 [cytosol] → 4 H+ [cytosol] + NADH [cytosol] + Menaquinone 8 [cytosol] | several | 7.1.1.2, 1.6.5.3 | (sp_O05229_O05229 or sp_Q9K2S2_Q9K2S2) and sp_O05260_O05260 and sp_P46344_P46344 and sp_Q795Y4_Q795Y4 | -
rxn10123_c0: NADH dehydrogenase (menaquinone-8 & 2 protons) | 3 H+ [cytosol] + NADH [cytosol] + Menaquinone 8 [cytosol] → NAD [cytosol] + 2 H+ [extracellular space] + Menaquinol 8 [cytosol] | several | 7.1.1.2, 1.6.5.3 | (sp_O05229_O05229 or sp_Q9K2S2_Q9K2S2) and sp_O05260_O05260 and sp_P46344_P46344 and sp_Q795Y4_Q795Y4 | -
rxn08974_c0: NADH dehydrogenase (demethylmenaquinone-8 & 3 protons) (periplasm) | NAD [cytosol] + 3 H+ [extracellular space] + 2-Demethylmenaquinol 8 [cytosol] → 4 H+ [cytosol] + NADH [cytosol] + 2-Demethylmenaquinone 8 [cytosol] | several | 7.1.1.2, 1.6.5.3 | (sp_O05229_O05229 or sp_Q9K2S2_Q9K2S2) and sp_O05260_O05260 and sp_P46344_P46344 and sp_Q795Y4_Q795Y4 | -
rxn08976_c0: quinone reductase | H+ + NADH + 2-Demethylmenaquinone 8 → NAD + 2-Demethylmenaquinol 8 | cytosol | 7.1.1.2, 1.6.5.3 | (sp_O05229_O05229 or sp_Q9K2S2_Q9K2S2) and sp_O05260_O05260 and sp_P46344_P46344 and sp_Q795Y4_Q795Y4 | -
rxn10124_c0: NADH dehydrogenase (demethylmenaquinone-8 & 2.8 protons) | 3.8 H+ [cytosol] + NADH [cytosol] + 2-Demethylmenaquinone 8 [cytosol] → NAD [cytosol] + 2.8 H+ [extracellular space] + 2-Demethylmenaquinol 8 [cytosol] | several | 7.1.1.2, 1.6.5.3 | (sp_O05229_O05229 or sp_Q9K2S2_Q9K2S2) and sp_O05260_O05260 and sp_P46344_P46344 and sp_Q795Y4_Q795Y4 | -